iCTH741 (maranasgroup/iCTH669): Nicotinate and nicotinamide metabolism
Organism: an organism or community that the file does not name
3 reactions and 2 genes.
The model file names no subsystems; reactions are grouped by the subsystem or pathway that their identifiers have in BiGG, VMH, KEGG or MetaCyc, so a group may be only a fragment of its pathway.

1. Nicotinate nucleotide adenylyltransferase, EC 2.7.7.18
   ATP_c + Nicotinate ribonucleotide c → Deamido NAD c + PPi_c  (cytosol)
   Genes: CLO1313_RS05180_CDS_1
   Rhea 22860, 22861, 22862, 22863; KEGG R03005; MetaNetX MNXR3836

2. L-aspartate oxidase, EC 1.4.1.21
   L Aspartate c + NAD_c → H plus c + Iminoaspartate_c + NADH_c  (cytosol)
   Genes: CLO1313_RS15335_CDS_1
   KEGG R07410

3. L-aspartate oxidase (nadp), EC 1.4.1.21
   L Aspartate c + NADP_c → H plus c + Iminoaspartate_c + NADPH_c  (cytosol)
   Genes: CLO1313_RS15335_CDS_1
   KEGG R07407